One subsystem of AGORA2 Parabacteroides distasonis CL09T03C24, a genome-scale metabolic model of Parabacteroides distasonis CL09T03C24, version 2.01: 9 reactions and 14 genes.
Reactions are grouped by the subsystem they have in other AGORA2 strains.

1. UDP-apiose:apigenin 7-O-beta-D-glucoside 2-O-beta-D-apiofuranosyltransferase
   Apigenin 7-O-beta-D-glucoside + UDP-apiose <-> Apigenin 7-O-[beta-D-apiosyl-(1->2)-beta-D-glucoside] + H+ + UDP  (cytoplasm)
   Genes: HMPREF1059_RS02565

2. arabinotriose arabinosidase, periplasmatic
   Arabinotriose + 2 H2O -> 3 L-arabinose  (periplasm)

3. ATP:L-arabinose 1-phosphotransferase
   L-arabinose + ATP <-> ADP + beta-L-Arabinose 1-phosphate  (cytoplasm)
   Genes: WP_005868314.1 or HMPREF1059_RS20150

4. a-galactosidase (melibiose), EC 3.2.1.22
   H2O + Melibiose -> D-Galactose + D-glucose  (cytoplasm)
   Genes: WP_005865632.1 or WP_005867992.1 or HMPREF1059_RS09655 or HMPREF1059_RS10650 or WP_005867015.1

5. a-galactosidase (stachyose), EC 3.2.1.22
   H2O + Stachyose <-> D-Galactose + Raffinose  (cytoplasm)
   Genes: WP_005867015.1 or HMPREF1059_RS10650 or HMPREF1059_RS09655 or WP_005867992.1 or WP_005865632.1

6. Raffinose galactohydrolase, EC 3.2.1.22
   H2O + Raffinose -> D-Galactose + Sucrose  (cytoplasm)
   Genes: WP_005865632.1 or HMPREF1059_RS10650 or WP_005867015.1 or HMPREF1059_RS09655 or WP_005867992.1

7. sucrose hydrolyzing enzyme, EC 3.2.1.26
   H2O + Sucrose -> D-Fructose + D-glucose  (cytoplasm)
   Genes: HMPREF1059_RS02020 or WP_005862680.1 or HMPREF1059_RS13015 or WP_050776227.1 or HMPREF1059_RS11490 or HMPREF1059_RS06690

8. Laminarinase (extracellular), periplasmatic
   14 H2O + laminarin (n=30 repeat units, beta -1,3 glc) -> 15 Laminaribiose  (periplasm)

9. laminaribiase (extracellular), periplasmatic
   H2O + Laminaribiose -> 2 D-glucose  (periplasm)

Subsystem: Plant polysaccharide degradation